BU (cumbof/muODE): NAD salvage pathway II (PNC IV cycle)
Organism: an organism or community that the file does not name
6 reactions and 4 genes.

1. NAD+ phosphohydrolase, EC 3.6.1.23, 3.6.1.9
   H2O + NAD -> 2 H+ + AMP + Nicotinamide ribonucleotide  (cytosol)
   Genes: CP102263_1_1988 or CP102263_1_603

2. ATP:nicotinamide-nucleotide adenylyltransferase, EC 2.7.7.18
   ATP + Nicotinamide ribonucleotide <-> NAD + PPi  (cytosol)
   Genes: CP102263_1_3662

3. deamido-NAD+:ammonia ligase (AMP-forming), EC 6.3.5.1
   ATP + NH3 + Deamido-NAD -> 2 H+ + NAD + AMP + PPi  (cytosol)
   Genes: CP102263_1_2219

4. Deamido-NAD+:L-glutamine amido-ligase (AMP-forming), EC 6.3.5.1
   H2O + ATP + L-Glutamine + Deamido-NAD -> 2 H+ + NAD + AMP + L-Glutamate + PPi  (cytosol)
   Genes: CP102263_1_2219

5. Deamino-NAD+ nucleotidohydrolase, EC 3.6.1.23, 3.6.1.9
   H2O + Deamido-NAD -> 2 H+ + AMP + Nicotinate ribonucleotide  (cytosol)
   Genes: CP102263_1_1988 or CP102263_1_603

6. ATP:nicotinamide-nucleotide adenylyltransferase, EC 2.7.7.18
   ATP + Nicotinate ribonucleotide <-> PPi + Deamido-NAD  (cytosol)
   Genes: CP102263_1_3662

Genes: CP102263_1_1988, CP102263_1_603, CP102263_1_3662, CP102263_1_2219